One subsystem of AGORA2 Bacteroides uniformis ATCC 8492, a genome-scale metabolic model of Bacteroides uniformis ATCC 8492, version 2.01: 10 reactions and 10 genes.

reaction | equation | compartment | EC | gene rule | PMID
1-deoxy-D-xylulose 5-phosphate synthase | Glyceraldehyde 3-phosphate + proton + Pyruvate => Carbon dioxide + 1-deoxy-D-xylulose 5-phosphate | cytosol | 4.1.3.37 | 411479.1.1344.peg or 411479.1.213.peg | -
1-deoxy-D-xylulose reductoisomerase, reversible | 1-deoxy-D-xylulose 5-phosphate + proton + Nicotinamide adenine dinucleotide phosphate - reduced <=> 2-C-methyl-D-erythritol 4-phosphate + Nicotinamide adenine dinucleotide phosphate | cytosol | 1.1.1.267 | 411479.1.peg.1739 | -
2-C-methyl-D-erythritol 4-phosphate cytidylyltransferase | 2-C-methyl-D-erythritol 4-phosphate + CTP + proton => 4-(cytidine 5-diphospho)-2-C-methyl-D-erythritol + Diphosphate | cytosol | 2.7.7.60 | 411479.1.peg.2007 or 411479.1.peg.3141 or 411479.1.peg.3542 | -
4-(cytidine 5-diphospho)-2-C-methyl-D-erythritol kinase | 4-(cytidine 5-diphospho)-2-C-methyl-D-erythritol + ATP => 2-phospho-4-(cytidine 5-diphospho)-2-C-methyl-D-erythritol + ADP + proton | cytosol | 2.7.1.148 | 411479.1.peg.2069 | -
2-C-methyl-D-erythritol 2,4-cyclodiphosphate synthase | 2-phospho-4-(cytidine 5-diphospho)-2-C-methyl-D-erythritol => 2-C-methyl-D-erythritol 2,4-cyclodiphosphate + CMP | cytosol | 4.6.1.12 | 411479.1.peg.2995 | -
2C-methyl-D-erythritol 2,4 cyclodiphosphate dehydratase | 2-C-methyl-D-erythritol 2,4-cyclodiphosphate + Nicotinamide adenine dinucleotide - reduced => 1-hydroxy-2-methyl-2-(E)-butenyl 4-diphosphate + Water + Nicotinamide adenine dinucleotide | cytosol | 1.17.7.1 | 411479.1.peg.3416 | -
1-hydroxy-2-methyl-2-(E)-butenyl 4-diphosphate reductase (dmpp) | 1-hydroxy-2-methyl-2-(E)-butenyl 4-diphosphate + proton + Nicotinamide adenine dinucleotide - reduced => Dimethylallyl diphosphate + Water + Nicotinamide adenine dinucleotide | cytosol | 1.17.1.2 | 411479.1.peg.1803 | -
4-hydroxy-3-methylbut-2-enyl diphosphate reductase (NADP), reversible | 1-hydroxy-2-methyl-2-(E)-butenyl 4-diphosphate + proton + Nicotinamide adenine dinucleotide phosphate - reduced <=> Dimethylallyl diphosphate + Water + Nicotinamide adenine dinucleotide phosphate | cytosol | 1.17.1.2 | 411479.1.peg.1803 | -
1-hydroxy-2-methyl-2-(E)-butenyl 4-diphosphate reductase (ipdp) | 1-hydroxy-2-methyl-2-(E)-butenyl 4-diphosphate + proton + Nicotinamide adenine dinucleotide - reduced => Water + Isopentenyl diphosphate + Nicotinamide adenine dinucleotide | cytosol | 1.17.1.2 | 411479.1.peg.1803 | -
isopentenyl-diphosphateNAD(P)+ oxidoreductase | 1-hydroxy-2-methyl-2-(E)-butenyl 4-diphosphate + proton + Nicotinamide adenine dinucleotide phosphate - reduced => Water + Isopentenyl diphosphate + Nicotinamide adenine dinucleotide phosphate | cytosol | 1.17.1.2 | 411479.1.peg.1803 | -

Subsystem: Terpenoid backbone biosynthesis